28025.0 (lanl/friendlyNets): glycine biosynthesis II
Organism: Bifidobacterium animalis
3 reactions.
The model file names no subsystems; reactions are grouped by the subsystem or pathway that their identifiers have in BiGG, VMH, KEGG or MetaCyc, so a group may be only a fragment of its pathway.

1. RXN-8629 (rxn25042_c0), EC 1.8.1.4
   DIHYDROLIPOYL-GCVH + NAD -> PROTEIN-LIPOYLLYSINE + NADH + H+  (cytosol)

2. glycine:H-protein-lipoyllysine oxidoreductase (decarboxylating, acceptor-amino-methylating) (rxn19764_c0), EC 1.4.4.2
   Glycine + H+ + PROTEIN-LIPOYLLYSINE -> CO2 + AMINOMETHYLDIHYDROLIPOYL-GCVH  (cytosol)

3. [protein]-8-S-aminomethyldihydrolipoyllysine:tetrahydrofolate aminomethyltransferase (ammonia-forming) (rxn19766_c0), EC 2.1.2.10
   AMINOMETHYLDIHYDROLIPOYL-GCVH + Tetrahydrofolate -> NH3 + 5-10-Methylenetetrahydrofolate + DIHYDROLIPOYL-GCVH  (cytosol)